PlantCoreMetabolism v1.3.0 (cropsinsilico/tissue-specific-FBA-models): biosynthesisofphenolics
Organism: an organism or community that the file does not name
24 reactions and 88 genes.

- L-Phenylalanine ⇌ NH3 + CPD-674 in the cytoplasm. Phenylalanine Ammonia Lyase (EC 4.3.1.24), no gene assigned.
- OXYGEN-MOLECULE + CPD-674 + H+ + NADPH → COUMARATE + H2O + NADP in the cytoplasm. TRANS-CINNAMATE-4-MONOOXYGENASE-RXN (EC 1.14.13.11), encoded by Glyma.14G205200 or Glyma.02G236500 or Glyma.20G114200 or Glyma.10G275600.
- COUMARATE + H2O → Acetate + 0.34 4-HYDROXYBENZALDEHYDE + 0.66 4-HYDROXYBENZALDEHYDE + 0.66 H+ in the cytoplasm. RXN-8871 (EC 3.7.1.-), no gene assigned.
- 4-HYDROXYBENZALDEHYDE + OXYGEN-MOLECULE + NADPH + 0.42 H+ → 0.58 CPD-7616 + NADP + H2O + 0.42 CPD-7616 in the cytoplasm. RXN-8872 (EC 1.14.14.1), no gene assigned.
- 0.58 CPD-7616 + S-ADENOSYLMETHIONINE + 0.42 CPD-7616 + 0.2 H+ → 0.62 VANILLIN + ADENOSYL-HOMO-CYS + 0.38 VANILLIN in the cytoplasm. RXN-8873 (EC 2.1.1.-), no gene assigned.
- 0.61 VANILLIN [cytoplasm] + 0.23 H+ [plastid] + 0.39 VANILLIN [cytoplasm] ⇌ 0.62 VANILLIN [cytoplasm] + 0.38 VANILLIN [cytoplasm]. VANILLIN_pc, no gene assigned.
- NAD + 0.38 VANILLIN + H2O + 0.62 VANILLIN → Vanillic acid + NADH + 1.62 H+ in the cytoplasm. HYPO Vanillicacid biosynthesis, no gene assigned.
- COUMARATE + 0.35 aATP + 0.65 ATP + CO-A → 0.35 aPPI + 0.65 PPi + AMP + P-COUMAROYL-COA in the cytoplasm. 4-COUMARATE--COA-LIGASE-RXN (EC 6.2.1.12), encoded by Glyma.11G010500 or Glyma.11G014900 or Glyma.01G232200 or Glyma.17G064500 or Glyma.15G001700 or Glyma.02G239400 or Glyma.01G232400 or Glyma.02G042200 or Glyma.14G209600 or Glyma.17G064400 or Glyma.13G323000 or Glyma.18G136100 or Glyma.14G208200 or Glyma.01G232100 or Glyma.02G239300 or Glyma.02G240100 or Glyma.11G091600 or Glyma.11G083800 or Glyma.13G095600 or Glyma.07G112700 or Glyma.02G239500 or Glyma.13G152900 or Glyma.13G372000 or Glyma.18G044900 or Glyma.17G064600 or Glyma.14G208300.
- SHIKIMATE + P-COUMAROYL-COA → CPD-412 + CO-A in the cytoplasm. 2.3.1.133-RXN, encoded by Glyma.18G059500 or Glyma.18G029900 or Glyma.11G166800 or Glyma.06G041400 or Glyma.17G171300 or Glyma.17G152600 or Glyma.05G092400 or Glyma.04G040200 or Glyma.01G112900 or Glyma.10G060700 or Glyma.07G021600 or Glyma.11G166600 or Glyma.03G078200 or Glyma.16G039600 or Glyma.08G003800 or Glyma.18G103500 or Glyma.15G002600 or Glyma.08G311600 or Glyma.13G072000 or Glyma.18G103400 or Glyma.16G148300 or Glyma.10G061300 or Glyma.16G180500 or Glyma.20G045800 or Glyma.14G061800 or Glyma.18G113100 or Glyma.08G312000 or Glyma.02G067200 or Glyma.08G220200 or Glyma.18G059400 or Glyma.18G104100 or Glyma.08G003700 or Glyma.13G371000 or Glyma.09G134600 or Glyma.08G311800 or Glyma.18G104000 or Glyma.02G254600 or Glyma.18G103600 or Glyma.08G311500 or Glyma.04G040000 or Glyma.08G311900 or Glyma.15G241300.
- CO-A + CAFFEOYLSHIKIMATE → CAFFEOYL-COA + SHIKIMATE in the cytoplasm. RXN-2621 (EC 2.3.1.-), encoded by Glyma.03G246600 or Glyma.06G118800 or Glyma.11G227600 or Glyma.06G097300 or Glyma.19G244100.
- 0.65 ATP + FERULIC-ACID + CO-A + 0.35 aATP → 0.65 PPi + FERULOYL-COA + AMP + 0.35 aPPI in the cytoplasm. 6.2.1.34-RXN, encoded by Glyma.17G064600 or Glyma.13G372000 or Glyma.01G232400 or Glyma.11G091600 or Glyma.17G064400 or Glyma.17G064500 or Glyma.11G010500 or Glyma.15G001700.
- FERULOYL-COA + NAD + 2 H2O → 0.17 ACETOVANILLONE + NADH + 0.83 ACETOVANILLONE + CO-A + 1.17 H+ + CARBON-DIOXIDE in the cytoplasm. ACETOVANILLONE SYNTHASE, no gene assigned.
- OXYGEN-MOLECULE + NADPH + 0.83 ACETOVANILLONE + 1.05 H+ + 0.17 ACETOVANILLONE → 0.88 5-HYDROXY-ACETOVANILLONE + NADP + 0.12 5-HYDROXY-ACETOVANILLONE + H2O in the cytoplasm. Acetovanillone 5-Hydroxylase (EC 1.14.-.-), no gene assigned.
- 0.88 5-HYDROXY-ACETOVANILLONE + 0.12 5-HYDROXY-ACETOVANILLONE + S-ADENOSYLMETHIONINE → 0.56 ACETOSYRINGONE + 0.44 ACETOSYRINGONE + ADENOSYL-HOMO-CYS + 0.32 H+ in the cytoplasm. Acetosyringone biosynthesis (EC 2.1.1.-), no gene assigned.
- CPD-412 + OXYGEN-MOLECULE + NADPH + H+ → NADP + H2O + CAFFEOYLSHIKIMATE in the cytoplasm. RXN-2581 (EC 1.14.13.36), no gene assigned.
- COUMARATE + H+ + NADPH + OXYGEN-MOLECULE → CPD-676 + NADP + H2O in the cytoplasm. RXN-1103 (EC 1.14.13.-), no gene assigned.
- CPD-676 + S-ADENOSYLMETHIONINE → FERULIC-ACID + ADENOSYL-HOMO-CYS + H+ in the cytoplasm. RXN-1104 (EC 2.1.1.68), encoded by Glyma.07G048700 or Glyma.14G005000 or Glyma.19G260700 or Glyma.04G227800 or Glyma.06G137100 or Glyma.06G137200 or Glyma.04G227700 or Glyma.06G137300 or Glyma.17G156500.
- FERULIC-ACID (FERULIC_ACID_p) ⇌ FERULIC-ACID (FERULIC_ACID_c) in the cytoplasm. FERULIC_ACID_pc, no gene assigned.
- OXYGEN-MOLECULE + NADPH + H+ + FERULIC-ACID → NADP + 5-HYDROXY-FERULIC-ACID + H2O in the cytoplasm. RXN-1121, encoded by Glyma.01G169200 or Glyma.16G089100.
- 5-HYDROXY-FERULIC-ACID + S-ADENOSYLMETHIONINE → ADENOSYL-HOMO-CYS + SINAPATE in the cytoplasm. RXN-3422 (EC 2.1.1.68), no gene assigned.
- SINAPATE + H2O → 0.31 SYRINGALDEHYDE + 0.69 SYRINGALDEHYDE + 0.69 H+ + Acetate in the cytoplasm. HYPO Syringaldehyde biosynthesis, no gene assigned.
- 0.31 SYRINGALDEHYDE + NAD + 0.69 SYRINGALDEHYDE + H2O → NADH + Syringic acid + 1.31 H+ in the cytoplasm. HYPO Syringicacid biosynthesis, no gene assigned.
- H2O [plastid] + FERULIC-ACID [cytoplasm] → 0.61 VANILLIN [cytoplasm] + 0.39 VANILLIN [cytoplasm] + Acetate [plastid] + 0.61 H+ [plastid]. RXN-1104, encoded by Glyma.07G048700 or Glyma.14G005000 or Glyma.19G260700 or Glyma.04G227800 or Glyma.06G137100 or Glyma.06G137200 or Glyma.04G227700 or Glyma.06G137300 or Glyma.17G156500.
- 0.9 ATP [plastid] + 0.1 aATP [plastid] + FERULIC-ACID [cytoplasm] + CO-A [plastid] → AMP [plastid] + FERULOYL-COA [cytoplasm] + 0.55 PPi [plastid] + 0.45 bPPI [plastid]. 6.2.1.34-RXN, encoded by Glyma.17G064600 or Glyma.13G372000 or Glyma.01G232400 or Glyma.11G091600 or Glyma.17G064400 or Glyma.17G064500 or Glyma.11G010500 or Glyma.15G001700.

Genes: Glyma.14G205200, Glyma.02G236500, Glyma.20G114200, Glyma.10G275600, Glyma.11G010500, Glyma.11G014900, Glyma.01G232200, Glyma.17G064500, Glyma.15G001700, Glyma.02G239400, Glyma.01G232400, Glyma.02G042200, Glyma.14G209600, Glyma.17G064400, Glyma.13G323000, Glyma.18G136100, Glyma.14G208200, Glyma.01G232100, Glyma.02G239300, Glyma.02G240100, Glyma.11G091600, Glyma.11G083800, Glyma.13G095600, Glyma.07G112700, Glyma.02G239500, Glyma.13G152900, Glyma.13G372000, Glyma.18G044900, Glyma.17G064600, Glyma.14G208300, Glyma.18G059500, Glyma.18G029900, Glyma.11G166800, Glyma.06G041400, Glyma.17G171300, Glyma.17G152600, Glyma.05G092400, Glyma.04G040200, Glyma.01G112900, Glyma.10G060700, Glyma.07G021600, Glyma.11G166600, Glyma.03G078200, Glyma.16G039600, Glyma.08G003800, Glyma.18G103500, Glyma.15G002600, Glyma.08G311600, Glyma.13G072000, Glyma.18G103400, Glyma.16G148300, Glyma.10G061300, Glyma.16G180500, Glyma.20G045800, Glyma.14G061800, Glyma.18G113100, Glyma.08G312000, Glyma.02G067200, Glyma.08G220200, Glyma.18G059400, Glyma.18G104100, Glyma.08G003700, Glyma.13G371000, Glyma.09G134600, Glyma.08G311800, Glyma.18G104000, Glyma.02G254600, Glyma.18G103600, Glyma.08G311500, Glyma.04G040000, Glyma.08G311900, Glyma.15G241300, Glyma.03G246600, Glyma.06G118800, Glyma.11G227600, Glyma.06G097300, Glyma.19G244100, Glyma.07G048700, Glyma.14G005000, Glyma.19G260700, Glyma.04G227800, Glyma.06G137100, Glyma.06G137200, Glyma.04G227700, Glyma.06G137300, Glyma.17G156500, Glyma.01G169200, Glyma.16G089100